Carotenoid biosynthesis in an organism or community that the file does not name
Subsystem of ModelinRefCondition_pgp160_c (bgoli/cbmpy-dev), a genome-scale metabolic model of an organism or community that the file does not name. It holds 13 reactions.
The model file names no subsystems; reactions are grouped by the subsystem or pathway that their identifiers have in BiGG, VMH, KEGG or MetaCyc, so a group may be only a fragment of its pathway.

- 2 Geranylgeranyl diphosphate → Diphosphate + Prephytoene diphosphate in the cytosol. Geranylgeranyl-diphosphate_geranylgeranyl-diphosphate geranylgeranyltransferase (EC 2.5.1.32, 2.5.1.99), no gene assigned.
- Prephytoene diphosphate → Diphosphate + Phytoene in the cytosol. prephytoene diphosphate_geranylgeranyl-diphosphategeranylgeranyltransferase, no gene assigned.
- NAD+ + Phytoene → H+ + NADH + Phytofluene in the cytosol. Phytoene dehydrogenase, no gene assigned.
- NADP+ + Phytofluene → H+ + NADPH + zeta-Carotene in the cytosol. Phytofluene dehydrogenase(2), no gene assigned.
- H+ + O2 + NADPH + zeta-Carotene → 2 H2O + NADP+ + Neurosporene in the cytosol. zeta-carotene desaturase, no gene assigned.
- H+ + O2 + NADPH + Neurosporene → 2 H2O + NADP+ + Lycopene in the cytosol. zeta-carotene desaturase(2), no gene assigned.
- Lycopene → gamma-Carotene in the cytosol. Lycopene cyclase (EC 5.5.1.19), no gene assigned.
- gamma-Carotene → beta-Carotene in the cytosol. gamma carotene bcyclase (EC 5.5.1.19), no gene assigned.
- O2 + beta-Carotene → H2O + Echinenone in the cytosol. beta-carotene ketolase (EC 1.13.99, 1.14.99), no gene assigned.
- H+ + O2 + NADPH + beta-Carotene → H2O + NADP+ + beta-Cryptoxanthin in the cytosol. beta-carotene hydroxylase, no gene assigned.
- H+ + O2 + NADPH + beta-Cryptoxanthin → H2O + NADP+ + Zeaxanthin in the cytosol. beta-carotene hydroxylase, no gene assigned.
- NAD+ + Phytofluene → H+ + NADH + zeta-Carotene in the cytosol. Phytofluene dehydrogenase, no gene assigned.
- NADP+ + Phytoene → H+ + NADPH + Phytofluene in the cytosol. Phytoene dehydrogenase(2), no gene assigned.